One subsystem of SRR9275333.asm1 (Gibbons-Lab/2021_microbiome_course_data), a genome-scale metabolic model of an organism or community that the file does not name: 9 reactions and 1 gene.
The model file names no subsystems; reactions are grouped by the subsystem or pathway that their identifiers have in BiGG, VMH, KEGG or MetaCyc, so a group may be only a fragment of its pathway.

reaction | equation | compartment | EC | gene rule | PMID
Creatinase | Creatine cytosol + H2O => Sarcosine + Urea | cytosol | - | - | -
Sarcosine oxidase  tetrahydrofolate dependent | O2 + Sarcosine + 5,6,7,8-Tetrahydrofolate => Glycine + Hydrogen peroxide + 5,10-Methylenetetrahydrofolate | cytosol | - | - | -
Carnitine 3 dehydrogenase | L-Carnitine + NAD+ => 3 dehydrocarnitine + H+ + NADH | cytosol | - | - | -
3 oxoacid CoA transferase  Succinyl CoA dehydrocarnitine | 3 dehydrocarnitine + Succinyl-CoA => 3 dehydrocarnitine coenzyme A + Succinate | cytosol | - | - | -
Glycine betaine CoA C acetyltransferase | CoA + 3 dehydrocarnitine coenzyme A <=> Acetyl-CoA + Glycine betaine coenzyme A | cytosol | - | - | -
Glycine betaine CoA thioesterase | Glycine betaine coenzyme A + H2O => CoA + Glycine betaine + H+ | cytosol | - | - | -
Creatinine iminohydrolase | Creatinine + H2O + H+ => N Methylhydantoin + Ammonium | cytosol | - | k141_87_93 | -
N methylhydantoinase  ATP hydrolysing | ATP + 2 H2O + N Methylhydantoin => N Carbamoylsarcosine + ADP + 2 H+ + Phosphate | cytosol | - | - | -
N carbamoylsarcosine amidohydrolase | N Carbamoylsarcosine + H2O + 2 H+ => CO2 + Ammonium + Sarcosine | cytosol | - | - | -

Subsystem: Alternate Carbon and Nitrogen source, Amines and Polyamines Metabolism